One subsystem of AGORA2 Bacillus cereus BDRD ST196, a genome-scale metabolic model of Bacillus cereus BDRD ST196, version 2.01: 24 reactions and 38 genes.

- L-aspartate + ATP -> 4-Phospho-L-aspartate + ADP in the cytosol. aspartate kinase, irreversible, encoded by 526976.3.361.peg or 526976.3.4070.peg.
- L-Aspartate 4-semialdehyde + Nicotinamide adenine dinucleotide phosphate + hydrogenphosphate <-> 4-Phospho-L-aspartate + proton + Nicotinamide adenine dinucleotide phosphate - reduced in the cytosol. aspartate-semialdehyde dehydrogenase (EC 1.2.1.11), encoded by 526976.3.360_2.peg or 526976.3.4663_2.peg.
- Choline + Nicotinamide adenine dinucleotide -> betaine aldehyde + proton + Nicotinamide adenine dinucleotide - reduced in the cytosol. choline dehydrogenase (EC 1.1.1.-, 1.1.1.1), encoded by WP_033709032.1 or WP_002033516.1 or BCERE0014_RS10325 or WP_002030168.1 or WP_002032421.1 or BCERE0014_RS12260 or WP_002142609.1 or BCERE0014_RS20205.
- betaine aldehyde + Water + Nicotinamide adenine dinucleotide -> glycine betaine + 2 proton + Nicotinamide adenine dinucleotide - reduced in the cytosol. betaine-aldehyde dehydrogenase (EC 1.2.1.8), encoded by BCERE0014_RS06065.
- betaine aldehyde + Water + Nicotinamide adenine dinucleotide phosphate -> glycine betaine + 2 proton + Nicotinamide adenine dinucleotide phosphate - reduced in the cytosol. betaine-aldehyde dehydrogenase (EC 1.2.1.8), encoded by BCERE0014_RS06065.
- Hydrogen sulfide + L-serine -> L-cysteine + Water in the cytosol. L-Serine hydro-lyase (adding homocysteine), encoded by BCERE0014_RS20195.
- O2 + D-proline -> 1-pyrroline-2-carboxylate + Hydrogen peroxide + proton in the cytosol. pro-D[c]:oxygen oxidoreductase (deaminating) (EC 1.4.3.3), encoded by BCERE0014_RS12860.
- L-serine + 5,6,7,8-Tetrahydrofolate <-> Glycine + Water + 5,10-Methylenetetrahydrofolate in the cytosol. Glycine Hydroxymethyltransferase, Reversible (EC 2.1.2.1), encoded by 526976.3.2039.peg.
- Glycine + proton + Lipoylprotein -> S-Aminomethyldihydrolipoylprotein + Carbon dioxide in the cytosol. glycine-cleavage complex (EC 1.4.4.2), encoded by BCERE0014_RS19380 or BCERE0014_RS19385.
- S-Aminomethyldihydrolipoylprotein + 5,6,7,8-Tetrahydrofolate -> Dihydrolipolprotein + 5,10-Methylenetetrahydrofolate + Ammonium in the cytosol. glycine cleavage complex (EC 2.1.2.10), encoded by (BCERE0014_RS23175 and BCERE0014_RS19390) or (BCERE0014_RS01420 or WP_012260224.1).
- Dihydrolipolprotein + Nicotinamide adenine dinucleotide -> proton + Lipoylprotein + Nicotinamide adenine dinucleotide - reduced in the cytosol. glycine-cleavage complex (EC 1.8.1.4), encoded by (unknown gene and BCERE0014_RS23175) or (BCERE0014_RS23175 and BCERE0014_RS19380 and BCERE0014_RS19385).
- Acetyl-CoA + Glycine -> L-2-amino-3-oxobutanoic acid + Coenzyme A in the cytosol. glycine C-acetyltransferase irreversible, encoded by 526976.3.2835_4.peg.
- proton + 3-hydroxypyruvate + Nicotinamide adenine dinucleotide - reduced <-> D-glycerate + Nicotinamide adenine dinucleotide in the cytosol. glycerate dehydrogenase (EC 1.1.1.29), encoded by (BCERE0014_RS22630 or BCERE0014_RS06365) or (BCERE0014_RS06365 or BCERE0014_RS22630) or (BCERE0014_RS22630 or BCERE0014_RS06365).
- proton + 3-hydroxypyruvate + Nicotinamide adenine dinucleotide phosphate - reduced <-> D-glycerate + Nicotinamide adenine dinucleotide phosphate in the cytosol. Glycerate dehydrogenase (NADP) (EC 1.1.1.79, 1.1.1.81), encoded by (BCERE0014_RS22630 or BCERE0014_RS06365) or (BCERE0014_RS22630 or BCERE0014_RS06365).
- L-homoserine + Nicotinamide adenine dinucleotide <-> L-Aspartate 4-semialdehyde + proton + Nicotinamide adenine dinucleotide - reduced in the cytosol. homoserine dehydrogenase (NADH) (EC 1.1.1.3), encoded by 526976.3.2086.peg or 526976.3.4243.peg or 526976.3.5032.peg.
- L-homoserine + Nicotinamide adenine dinucleotide phosphate <-> L-Aspartate 4-semialdehyde + proton + Nicotinamide adenine dinucleotide phosphate - reduced in the cytosol. homoserine dehydrogenase (NADPH) (EC 1.1.1.3), encoded by 526976.3.2086.peg or 526976.3.4243.peg or 526976.3.5032.peg.
- ATP + L-homoserine -> ADP + proton + O-phosphonato-L-homoserine(2-) in the cytosol. homoserine kinase (EC 2.7.1.39), encoded by 526976.3.4245_6.peg.
- Water + O-phosphonato-L-homoserine(2-) -> hydrogenphosphate + L-threonine in the cytosol. Threonine Synthase (EC 4.2.3.1), encoded by 526976.3.4244.peg.
- Nicotinamide adenine dinucleotide + L-threonine -> L-2-amino-3-oxobutanoic acid + proton + Nicotinamide adenine dinucleotide - reduced in the cytosol. L-threonine dehydrogenase (EC 1.1.1.103), encoded by 526976.3.2834.peg.
- L-threonine -> 2-Oxobutanoate + Ammonium in the cytosol. L-Threonine Deaminase (EC 4.3.1.19), encoded by 526976.3.4113_3.peg.
- 3-Phospho-D-glycerate + Nicotinamide adenine dinucleotide <-> 3-phosphonatooxypyruvate(3-) + proton + Nicotinamide adenine dinucleotide - reduced in the cytosol. 3-Phospho-D-glycerateNAD+ 2-oxidoreductase (EC 1.1.1.95), encoded by 526976.3.5475.peg.
- 3-phosphonatooxypyruvate(3-) + L-glutamate -> 2-Oxoglutarate + O-Phospho-L-serine in the cytosol. Phosphoserine Transaminase (EC 2.6.1.52), encoded by 526976.3.5474_2.peg.
- Water + O2 + Sarcosine -> formaldehyde + Glycine + Hydrogen peroxide in the cytosol. sarcosine oxidase (EC 1.5.3.1), encoded by (BCERE0014_RS12845 or BCERE0014_RS12840) and unknown gene.
- D-serine -> Ammonium + Pyruvate in the cytosol. d_Serine deaminase (EC 4.3.1.18), encoded by BCERE0014_RS07955 or WP_002031095.1.

Genes: 526976.3.360_2.peg, 526976.3.4663_2.peg, 526976.3.361.peg, 526976.3.4070.peg, BCERE0014_RS06065, WP_033709032.1, WP_002033516.1, BCERE0014_RS10325, WP_002030168.1, WP_002032421.1, BCERE0014_RS12260, WP_002142609.1, BCERE0014_RS20205, BCERE0014_RS20195, BCERE0014_RS12860, BCERE0014_RS19380, BCERE0014_RS19385, BCERE0014_RS23175, BCERE0014_RS19390, BCERE0014_RS01420, WP_012260224.1, 526976.3.2039.peg, 526976.3.2835_4.peg, BCERE0014_RS22630, BCERE0014_RS06365, 526976.3.2086.peg, 526976.3.4243.peg, 526976.3.5032.peg, 526976.3.4245_6.peg, 526976.3.5475.peg, 526976.3.5474_2.peg, BCERE0014_RS12845, BCERE0014_RS12840, BCERE0014_RS07955, WP_002031095.1, 526976.3.2834.peg, 526976.3.4113_3.peg, 526976.3.4244.peg

Subsystem: Glycine, serine, alanine, and threonine metabolism